Path2Models BMID000000141549: Streptomycin biosynthesis
Organism: Aquifex aeolicus (strain VF5)
3 reactions and 5 genes.
The model assigns no subsystems; reactions are grouped by the KEGG pathway of their KEGG reaction, so a group may be only a fragment of its pathway. Arrows are two-way because the pipeline did not curate directions.

1. 1D-myo-inositol-3-phosphate lyase (isomerizing) (MNXR60386_i), EC 5.5.1.4
   beta-D-glucose 6-phosphate(2-) <-> 1D-myo-inositol 3-phosphate(2-)  (intracellular)
   Genes: aq_1763 or MetaCyc_GJBH_1259_MONOMER
   KEGG R07324

2. 1D-myo-Inositol 3-phosphate phosphohydrolase (MNXR3546_i), EC 3.1.3.25
   H2O + 1D-myo-inositol 3-phosphate(2-) <-> myo-inositol + phosphate  (intracellular)
   Genes: aq_1983 or MetaCyc_GJBH_1421_MONOMER
   KEGG R01187

3. dTTP:alpha-D-glucose-1-phosphate thymidylyltransferase (MNXR31449_i), EC 2.7.7.24, 2.7.7.33
   H(+) + diphosphate(3-) + dTDP-alpha-D-glucose <-> H(+) + dTTP(3-) + alpha-D-glucose 1-phosphate(2-)  (intracellular)
   Genes: MetaCyc_GJBH_984_MONOMER
   KEGG R02328